Pathway: Mycolic acid biosynthesis - Nocardioides sp. Arc9.136
KEGG pathway nocr00074
Organism: Nocardioides sp. Arc9.136 (Prokaryotes > Bacteria > Actinomycetota > Nocardioides)
The steps and any description are KEGG's general ones. This genome's genes are matched to them by orthology.
Only part of this genome's gene assignments is listed here.
Class: Metabolism > Lipid metabolism

Mycolic acids are alpha-alkyl, beta-hydroxy long-chain fatty acids, which are essential components of the cell walls of mycobacteria and related bacteria such as Nocardia and Rhodococcus. The structures of mycolic acids are composed of a meromycolic chain and an alpha-branch. Functional groups and carbon chain lengths vary depending on the genus, species and strain levels of bacteria. Corynebacteria also synthesize mycolic acids, called corynomycolic acids, which are shorter and less modified than mycobacterial mycolic acids. In mycobacteria, the biosynthetic pathway starts with de novo synthesis and elongation of fatty acids by FAS I and FAS II, respectively. FAS II products undergo further elongation, desaturation and modification to produce meromycolic acids, while carboxylation of very-long-chain acyl-CoA further elongated by FAS I yields carboxyacyl-CoA (alpha-branch). Mycolic beta-ketoester formed by condensation of the activated meromycolic chain and the carboxylated acyl chain, upon reduction, leads to the mature mycolate, TMM (trehalose monomycolate). Mycolyltransferase (Ag85) then catalyzes the transfer of a mycolate from TMM to the cell wall arabinogalactan and to other TMMs to form mAGP and TDM (trehalose dimycolate), respectively.

## Reactions
Acetyl-CoA => Malonyl-CoA. ATP + Acetyl-CoA + HCO3- <=> ADP + Orthophosphate + Malonyl-CoA (R00742, EC 6.4.1.2). Catalysed by acetyl-CoA/propionyl-CoA/long-chain acyl-CoA carboxylase, biotin carboxylase, biotin carboxyl carrier protein: OSR43_16695; acetyl-CoA/propionyl-CoA carboxylase carboxyl transferase subunit: OSR43_14165.
Long-chain trans-2-enoyl-[acyl-carrier protein] => Long-chain acyl-[acyl-carrier protein]. Long-chain acyl-[acyl-carrier protein] + NAD+ <=> Long-chain trans-2-enoyl-[acyl-carrier protein] + NADH + H+ (R13261, EC 1.3.1.118). Catalysed by meromycolic acid enoyl-[acyl-carrier protein] reductase: fabI (OSR43_10045).
Very-long-chain trans-2-enoyl-[acyl-carrier protein] => Very-long-chain acyl-[acyl-carrier protein]. Very-long-chain acyl-[acyl-carrier protein] + NAD+ <=> Very-long-chain trans-2-enoyl-[acyl-carrier protein] + NADH + H+ (R13265, EC 1.3.1.118). Catalysed by meromycolic acid enoyl-[acyl-carrier protein] reductase: fabI.
Ultra-long-chain mono-unsaturated trans-2-enoyl-[acyl-carrier protein] => Ultra-long-chain mono-unsaturated acyl-[acyl-carrier protein]. Ultra-long-chain mono-unsaturated acyl-[acyl-carrier protein] + NAD+ <=> Ultra-long-chain mono-unsaturated trans-2-enoyl-[acyl-carrier protein] + NADH + H+ (R13269, EC 1.3.1.118). Catalysed by meromycolic acid enoyl-[acyl-carrier protein] reductase: fabI.
Ultra-long-chain di-unsaturated trans-2-enoyl-[acyl-carrier protein] => Ultra-long-chain di-unsaturated acyl-[acyl-carrier protein]. Ultra-long-chain di-unsaturated acyl-[acyl-carrier protein] + NAD+ <=> Ultra-long-chain di-unsaturated trans-2-enoyl-[acyl-carrier protein] + NADH + H+ (R13273, EC 1.3.1.118). Catalysed by meromycolic acid enoyl-[acyl-carrier protein] reductase: fabI.
Very-long-chain acyl-CoA => Very-long-chain alpha-carboxyacyl-CoA. ATP + Very-long-chain acyl-CoA + HCO3- <=> ADP + Orthophosphate + Very-long-chain alpha-carboxyacyl-CoA (R13256, EC 6.4.1.-). Catalysed by acetyl-CoA/propionyl-CoA/long-chain acyl-CoA carboxylase, biotin carboxylase, biotin carboxyl carrier protein: OSR43_16695; propionyl-CoA/long-chain acyl-CoA carboxylase carboxyl transferase subunit: OSR43_16640; acyl-CoA carboxylase epsilon subunit: OSR43_16645.
Apo-[acyl-carrier protein] => Acyl-carrier protein. CoA + Apo-[acyl-carrier protein] <=> Adenosine 3',5'-bisphosphate + Acyl-carrier protein (R01625, EC 2.7.8.7). Catalysed by holo-[acyl-carrier protein] synthase: OSR43_17535.
